Lipid Metabolism in an organism or community that the file does not name
Subsystem of SRR9206484.asm1 (Gibbons-Lab/2021_microbiome_course_data), a genome-scale metabolic model of an organism or community that the file does not name. It holds 8 reactions and 5 genes.
The model file names no subsystems; reactions are grouped by the subsystem or pathway that their identifiers have in BiGG, VMH, KEGG or MetaCyc, so a group may be only a fragment of its pathway.

1. Alkaline phosphatase
   Dihydroxyacetone phosphate + H2O -> Dihydroxyacetone + Phosphate  (cytosol)
   Genes: k141_11_7

2. Transport by Glut-5 Transporter into Extracellular Space
   D-Glucarate [extracellular space] <-> D-Glucarate [cytosol]

3. Glycerate kinase
   ATP + (R)-Glycerate -> 3-Phospho-D-glycerate + ADP + H+  (cytosol)
   Genes: k141_19_48

4. Glycerophosphodiester phosphodiesterase (Glycerophosphocholine)
   Sn-Glycero-3-phosphocholine + H2O -> Choline + Glycerol 3-phosphate + H+  (extracellular space)
   Genes: k141_47_20 or k141_91_8

5. Glycerophosphodiester phosphodiesterase (Glycerophosphoethanolamine)
   Glycerophosphoglycerol + H2O -> Glycerol 3-phosphate + Glycerol + H+  (extracellular space)
   Genes: k141_47_20 or k141_91_8

6. Glycerophosphodiester phosphodiesterase (Glycerophosphoserine)
   Glycerophosphoserine + H2O -> Glycerol 3-phosphate + H+ + L-Serine  (extracellular space)
   Genes: k141_47_20 or k141_91_8

7. Glycerophosphodiester phosphodiesterase (Glycerophosphoglycerol)
   Glycerophosphoglycerol [extracellular space] + H2O [cytosol] -> Glycerol 3-phosphate [cytosol] + Glycerol [cytosol] + H+ [cytosol]
   Genes: k141_47_20 or k141_91_8

8. NAD diphosphatase, peroxisomal
   H2O + NAD+ <-> AMP + NMN + 2 H+  (cytosol)
   Genes: k141_46_22